Vitamin B12 metabolism in Bacteroides fragilis CL07T00C01
Subsystem of AGORA2 Bacteroides fragilis CL07T00C01, a genome-scale metabolic model of Bacteroides fragilis CL07T00C01, version 2.01. It holds 26 reactions and 19 genes.

1. Cobinamide adenyltransferase (CBIAT), EC 2.5.1.17
   ATP + Cobinamide + H+ <=> Adenosyl cobinamide + triphosphate(5-)  (cytosol)

2. Adenosyl cobinamide kinase (ADOCBIK), EC 2.7.1.156
   Adenosyl cobinamide + ATP => Adenosyl cobinamide phosphate + ADP + H+  (cytosol)
   Genes: HMPREF1055_RS20565

3. Adenosyl cobinamide phosphate guanyltransferase (ACBIPGT), EC 2.7.1.156
   Adenosyl cobinamide phosphate + GTP + H+ => Adenosine-GDP-cobinamide + Diphosphate  (cytosol)
   Genes: 997882.3.271_35.peg

4. Adenosylcobalamin 5-phosphate synthase (ADOCBLS), EC 3.1.3.73
   Adenosine-GDP-cobinamide + N1-(alpha-D-ribosyl)-5,6-dimethylbenzimidazole => Adenosylcobalamin + GMP + H+  (cytosol)
   Genes: 997882.3.269_37.peg

5. Adenosyl cobinamide kinase (GTP) (ADOCBIK2), EC 2.7.1.156
   Adenosyl cobinamide + GTP => Adenosyl cobinamide phosphate + GDP + H+  (cytosol)
   Genes: HMPREF1055_RS20565

6. precorrin-3B C17-methyltransferase (CPC3MT), EC 2.1.1.131
   S-Adenosyl-L-methionine + cobalt-precorrin 3 => S-Adenosyl-L-homocysteine + cobalt-precorrin 4  (cytosol)
   Genes: 997882.3.238_9.peg or 997882.3.240_9_24.peg

7. Precorrin-5 C1-methyltransferase, step 2 (CPC5MT2)
   S-Adenosyl-L-methionine + Cobalt-precorrin-5b => S-Adenosyl-L-homocysteine + cobalt-precorrin 6  (cytosol)
   Genes: 997882.3.237_15_13.peg

8. precorrin-6A reductase (CPC6R), EC 1.3.1.54
   cobalt-precorrin 6 + H+ + NADPH => cobalt-dihydro-precorrin 6 + NADP+  (cytosol)
   Genes: 997882.3.237_15_13.peg

9. precorrin-6Y C5,15-methyltransferase (decarboxylating) (CPC6MT), EC 2.1.1.132
   2 S-Adenosyl-L-methionine + cobalt-dihydro-precorrin 6 => 2 S-Adenosyl-L-homocysteine + CO2 + cobalt-precorrin 8 + H+  (cytosol)
   Genes: 997882.3.239_21_17.peg

10. precorrin-8X methylmutase (CPC8MM), EC 5.4.1.2
   cobalt-precorrin 8 <=> Cobyrinate  (cytosol)
   Genes: 997882.3.240_9_24.peg

11. Cob(II)yrinate a,c-diamide synthase (glutamine-hydrolysing) (CYRDAS), EC 6.3.1.-
   2 ATP + Cobyrinate + 2 L-glutamine + H2O => 2 ADP + Cob(II)yrinate a,c diamide + 2 L-glutamate + H+ + Diphosphate  (cytosol)
   Genes: 997882.3.254_27.peg

12. Oxygen Independent coproporphyrinogen-III oxidase (CPPPGO2), EC 1.3.99.22
   2 S-Adenosyl-L-methionine + Coproporphyrinogen III => 2 CO2 + 2 5-Deoxyadenosine + 2 L-methionine + Protoporphyrinogen IX  (cytosol)
   Genes: HMPREF1055_RS16975

13. cob(I)yrinic acid a,c-diamide adenosyltransferase (CYRDAAT), EC 2.5.1.17
   ATP + Cob(I)yrinate a,c diamide + H+ => Adenosyl cobyrinate diamide + triphosphate(5-)  (cytosol)
   Genes: 997882.3.255_30.peg or 997882.3.3352_31.peg

14. adenosylcobyric acid synthase (glutamine-hydrolysing) (ADCYRS), EC 6.3.5.10
   Adenosyl cobyrinate diamide + 4 ATP + 4 L-glutamine + 4 H2O => adenosyl-cobyric acid + 4 ADP + 4 L-glutamate + 4 H+ + 4 phosphate  (cytosol)
   Genes: 997882.3.265.peg or 997882.3.268.peg

15. adenosylcobinamide-phosphate synthase (ADCPS2), EC 6.3.1.10
   adenosyl-cobyric acid + D-1-Aminopropan-2-ol O-phosphate + ATP => Adenosyl cobinamide phosphate + ADP + H+ + phosphate  (cytosol)
   Genes: 997882.3.267_33.peg

16. precorrin-3B C17-methyltransferase (PC17M), EC 2.1.1.131
   S-Adenosyl-L-methionine + Precorrin 3B => S-Adenosyl-L-homocysteine + 3 H+ + Precorrin 4  (cytosol)
   Genes: 997882.3.238_9.peg or 997882.3.240_9_24.peg

17. precorrin-4 C11-methyltransferase (PC11M), EC 2.1.1.133
   S-Adenosyl-L-methionine + Precorrin 4 => S-Adenosyl-L-homocysteine + H+ + Precorrin 5  (cytosol)
   Genes: 997882.3.238_9.peg

18. precorrin-2 C20-methyltransferase (PC20M), EC 2.1.1.130
   S-Adenosyl-L-methionine + dihydrosirohydrochlorin => S-Adenosyl-L-homocysteine + H+ + Precorrin 3 A  (cytosol)
   Genes: 997882.3.641.peg

19. precorrin-6A reductase (PC6AR), EC 1.3.1.54
   H+ + NADPH + Precorrin 6A => NADP+ + Precorrin 6B  (cytosol)
   Genes: 997882.3.237_15_13.peg

20. precorrin-6Y C5,15-methyltransferase (decarboxylating) (PC6YM), EC 2.1.1.132
   2 S-Adenosyl-L-methionine + Precorrin 6B => 2 S-Adenosyl-L-homocysteine + CO2 + 2 H+ + Precorrin 8  (cytosol)
   Genes: 997882.3.239_21_17.peg

21. precorrin-8X methylmutase (PC8XM), EC 5.4.1.2
   H+ + Precorrin 8 => Hydrogenobyrinate  (cytosol)
   Genes: 997882.3.240_9_24.peg

22. Hydrogenobyrinate  <=> Hydrogenobyrinate a,c diamide (R05224), EC 6.3.5.9, 6.3.5.11
   2 ATP + 2 L-glutamine + H2O + Hydrogenobyrinate => 2 ADP + 2 L-glutamate + H+ + Hydrogenobyrinate a,c diamide + Diphosphate  (cytosol)
   Genes: 997882.3.254_27.peg

23. alpha-ribazole 5-phosphate phosphatase (RZ5PP), EC 3.1.3.-
   N1-(5-Phospho-alpha-D-ribosyl)-5,6-dimethylbenzimidazole + H2O => phosphate + N1-(alpha-D-ribosyl)-5,6-dimethylbenzimidazole  (cytosol)
   Genes: HMPREF1055_RS20580

24. sirohydrochlorin cobaltochelatase, irreversible (SHCHCC2), EC 4.99.1.3
   Co2+ + sirohydrochlorin => cobalt-precorrin 2 + H+  (cytosol)
   Genes: 997882.3.247_3.peg

25. sirohydrochlorin ferrochelatase (SHCHF), EC 2.1.1.107, 1.3.1.76, 4.99.1.4
   Fe2+ + sirohydrochlorin => 3 H+ + Siroheme  (cytosol)
   Genes: HMPREF1055_RS20675

26. threonine-phosphate decarboxylase (THRPD), EC 4.1.1.81
   H+ + L-Threonine O-3-phosphate => D-1-Aminopropan-2-ol O-phosphate + CO2  (cytosol)
   Genes: 997882.3.266.peg